AGORA2 Klebsiella pneumoniae subsp pneumoniae KPNIH14: Purine catabolism
Organism: Klebsiella pneumoniae subsp pneumoniae KPNIH14
15 reactions and 21 genes.
Reactions are grouped by the subsystem they have in other AGORA2 strains.

- 5-amino-1-(5-phospho-D-ribosyl)imidazole-4-carboxylate + proton => 5-amino-1-(5-phospho-D-ribosyl)imidazole + Carbon dioxide in the cytoplasm. 5aizc decarboxylase (EC 4.1.1.21), encoded by (KPNIH14_RS26865 and KPNIH14_RS26860) or KPNIH14_RS26860 or KPNIH14_RS26865.
- 5-Hydroxyisourate + Water <=> 5-Hydroxy-2-oxo-4-ureido-2,5-dihydro-1H-imidazole-5-carboxylate + proton in the cytoplasm. 5-Hydroxyisourate amidohydrolase, encoded by WP_004152268.1 or WP_002898996.1 or KPNIH14_RS11960.
- Adenosine + Water + proton => Inosine + Ammonium in the cytoplasm. Adenosine Deaminase (EC 3.5.4.4), encoded by KPNIH14_RS23415 or WP_004151209.1.
- Inosine + hydrogenphosphate <=> Hypoxanthine + alpha-D-Ribose 1-phosphate in the cytoplasm. Purine-Nucleoside Phosphorylase (Inosine) (EC 2.4.2.1, 2.4.2.15), encoded by KPNIH14_RS09075 or WP_002887789.1.
- Deoxyinosine + hydrogenphosphate <=> 2-Deoxy-D-ribose 1-phosphate + Hypoxanthine in the cytoplasm. Purine-Nucleoside Phosphorylase (Deoxyinosine) (EC 2.4.2.1, 2.4.2.4), encoded by KPNIH14_RS09075 or WP_002887789.1.
- 2-deoxyadenosine + hydrogenphosphate <=> 2-Deoxy-D-ribose 1-phosphate + Adenine in the cytoplasm. Purine-Nucleoside Phosphorylase (Deoxyadenosine) (EC 2.4.2.1), encoded by KPNIH14_RS09075 or WP_002887789.1.
- Deoxyguanosine + hydrogenphosphate <=> 2-Deoxy-D-ribose 1-phosphate + Guanine in the cytoplasm. Purine-Nucleoside Phosphorylase (Deoxyguanosine) (EC 2.4.2.1, 2.4.2.4), encoded by KPNIH14_RS09075 or WP_002887789.1.
- Guanine + Water + proton => Ammonium + Xanthine in the cytoplasm. Guanine Deaminase (EC 3.5.4.3), encoded by KPNIH14_RS10255 or WP_002905525.1 or KPNIH14_RS23415 or WP_004151209.1.
- Diphosphate + Xanthosine 5-phosphate <=> 5-Phospho-alpha-D-ribose 1-diphosphate + Xanthine in the cytoplasm. Xanthine phosphoribosyltransferase, reversible (EC 2.4.2.22, 2.4.2.8), encoded by KPNIH14_RS10010 or KPNIH14_RS25730 or WP_002889733.1.
- Guanosine + hydrogenphosphate <=> Guanine + alpha-D-Ribose 1-phosphate in the cytoplasm. Purine-Nucleoside Phosphorylase (Guanosine) (EC 2.4.2.1, 2.4.2.15), encoded by KPNIH14_RS09075 or WP_002887789.1.
- Nebularine + hydrogenphosphate <=> Purine + alpha-D-Ribose 1-phosphate in the cytoplasm. Purine nucleoside:orthophosphate ribosyltransferase, encoded by WP_002887789.1.
- Adenosine + Water => Adenine + D-ribose in the cytoplasm. adenosine hydrolase (EC 3.2.2.8), encoded by KPNIH14_RS13820 or WP_004151492.1 or KPNIH14_RS21665.
- Allantoin + Water => allantoate + proton in the cytoplasm. allantoinase (EC 3.5.2.5), encoded by WP_002905520.1.
- allantoate + Water <=> (-)-Ureidoglycolate + Urea in the cytoplasm. Allantoate amidinohydrolase (EC 3.5.3.4), encoded by WP_004151698.1.
- Water + IMP => Inosine + hydrogenphosphate in the cytoplasm. 5-Nucleotidase (IMP) (EC 3.1.3.5, 3.1.3.99), encoded by KPNIH14_RS26785 or KPNIH14_RS10635.

Genes: KPNIH14_RS26865, KPNIH14_RS26860, WP_004152268.1, WP_002898996.1, KPNIH14_RS11960, KPNIH14_RS23415, WP_004151209.1, KPNIH14_RS13820, WP_004151492.1, KPNIH14_RS21665, WP_004151698.1, WP_002905520.1, KPNIH14_RS10255, WP_002905525.1, KPNIH14_RS26785, KPNIH14_RS10635, WP_002887789.1, KPNIH14_RS09075, KPNIH14_RS10010, KPNIH14_RS25730, WP_002889733.1